SRR22360828_bin.6 (ParkinsonLab/Chicken_microbiome): glycogen biosynthesis I (from ADP-D-Glucose)
Organism: an organism or community that the file does not name
5 reactions and 1 gene.

1. alpha-D-Glucose 1-phosphate 1,6-phosphomutase (rxn00704_c0), EC 5.4.2.2, 2.7.5.1
   Glucose-1-phosphate <-> D-glucose-6-phosphate  (cytosol)
   Genes: k141_55032_2092_530
   KEGG R08639; MetaNetX MNXR102548

2. D-Ribose 1,5-phosphomutase (rxn00778_c0), EC 5.4.2.2, 2.7.5.1
   Ribose 1-phosphate <-> ribose-5-phosphate  (cytosol)
   Genes: k141_55032_2092_530
   MetaNetX MNXR106810

3. alpha-D-Hexose 1-phosphate 1,6-phosphomutase (rxn02379_c0), EC 5.4.2.2, 2.7.5.1
   alpha-D-Hexose 1-phosphate <-> alpha-D-Hexose 6-phosphate  (cytosol)
   Genes: k141_55032_2092_530
   KEGG R03319; MetaNetX MNXR108091

4. alpha-D-glucose 1,6-phosphomutase (rxn12204_c0), EC 5.4.2.2, 2.7.5.1
   Glucose-1-phosphate <-> beta-D-Glucose 6-phosphate  (cytosol)
   Genes: k141_55032_2092_530

5. D-Ribose 1,5-phosphomutase (rxn15115_c0), EC 5.4.2.2, 2.7.5.1
   Ribose 1-phosphate <-> alpha-D-Ribose 5-phosphate  (cytosol)
   Genes: k141_55032_2092_530